KBase model GCF_000612055.1, a genome-scale metabolic model of Trueperella pyogenes: subsystems with one or two reactions
The model file names no subsystems; reactions are grouped by the subsystem or pathway that their identifiers have in BiGG, VMH, KEGG or MetaCyc, so a group may be only a fragment of its pathway.

1. S-ribosylhomocysteine lyase, EC 4.4.1.21
   S-Ribosylhomocysteine → Homocysteine + 4-5-dihydroxy-2-3-pentanedione  (cytosol)
   Genes: CQ11_RS07600
Subsystem: S-adenosyl-L-methionine cycle I

1. ATP:D-fructose-6-phosphate 1-phosphotransferase, EC 2.7.1.11
   ATP + D-fructose-6-phosphate ⇌ ADP + H+ + D-fructose-1,6-bisphosphate  (cytosol)
   Genes: CQ11_RS00495
2. D-fructose-1,6-bisphosphate D-glyceraldehyde-3-phosphate-lyase (glycerone-phosphate-forming), EC 4.1.2.13
   D-fructose-1,6-bisphosphate ⇌ Glycerone-phosphate + Glyceraldehyde3-phosphate  (cytosol)
   Genes: CQ11_RS09010 and CQ11_RS08630
Subsystem: Methane metabolism

1. sn-glycerol 3-phosphate:ubiquinone-8 oxidoreductase, EC 1.1.5.3, 1.1.99.5
   Glycerol-3-phosphate + Ubiquinone-8 → Glycerone-phosphate + Ubiquinol-8  (cytosol)
   Genes: CQ11_RS09625 and CQ11_RS09620
2. anaerobic glycerol-3-phosphate dehydrogenase, EC 1.1.5.3, 1.1.99.5
   Glycerol-3-phosphate + 2-Demethylmenaquinone 8 → Glycerone-phosphate + 2-Demethylmenaquinol 8  (cytosol)
   Genes: CQ11_RS09625 and CQ11_RS09620
Subsystem: glycerol-3-phosphate to cytochrome bo oxidase electron transfer

1. diphosphate phosphohydrolase, EC 3.6.1.1
   H2O + PPi → 2 Phosphate + H+  (cytosol)
   Genes: CQ11_RS09460
Subsystem: (aminomethyl)phosphonate degradation

1. O3-acetyl-L-serine:thiosulfate 2-amino-2-carboxyethyltransferase (reducing, L-cysteine-forming), EC 2.5.1.47, 2.5.1.49
   H2S2O3 + O-Acetyl-L-serine + trdrd → Acetate + H+ + Sulfite + L-Cysteine + trdox  (cytosol)
   Genes: CQ11_RS02250
Subsystem: Cysteine Metabolism

1. ATP:acetate phosphotransferase, EC 2.7.2.1, 2.7.2.15
   ATP + Acetate ⇌ ADP + Acetylphosphate  (cytosol)
   Genes: CQ11_RS04295
2. acetyl-CoA:phosphate acetyltransferase, EC 2.3.1.8
   Phosphate + Acetyl-CoA ⇌ CoA + Acetylphosphate  (cytosol)
   Genes: CQ11_RS04290
Subsystem: Taurine and hypotaurine metabolism

1. H2Ot5
   H2O [cytosol] → H2O [extracellular space]
Subsystem: Transport, Vacuolar

1. dihydroorotic acid (menaquinone-8), EC 1.3.3.1
   S-Dihydroorotate + Menaquinone 8 → Orotate + Menaquinol 8  (cytosol)
   Genes: CQ11_RS08520
Subsystem: Purine and Pyrimidine Biosynthesis

1. glycerol transport in/out via diffusion reversible
   Glycerol [cytosol] ⇌ Glycerol [extracellular space]
   Genes: CQ11_RS09600
Subsystem: glycerol degradation I

1. FMNH2:NAD+ oxidoreductase, EC 1.5.1.-, 1.5.1.29, 1.5.1.39
   NADH + FMN + 2 H+ → NAD + FMNH2  (cytosol)
   Genes: CQ11_RS10385
Subsystem: Butirosin and neomycin biosynthesis

1. trans-hexaprenyltranstransferase, EC 2.5.1.-, 2.5.1.30
   Isopentenyldiphosphate + all-trans-Hexaprenyl diphosphate → PPi + H+ + all-trans-Heptaprenyl diphosphate  (cytosol)
   Genes: CQ11_RS09820
Subsystem: Teichoic acid biosynthesis

1. Sedoheptulose 1,7-bisphosphate D-glyceraldehyde-3-phosphate-lyase, EC 4.1.2.-, 4.1.2.13
   Sedoheptulose 1,7-bisphosphate ⇌ Glycerone-phosphate + D-Erythrose4-phosphate  (cytosol)
   Genes: CQ11_RS09010 and CQ11_RS08630
2. D-Fructose 6-phosphate:D-glyceraldehyde-3-phosphate glycolaldehyde transferase, EC 2.2.1.1
   D-fructose-6-phosphate + Glyceraldehyde3-phosphate ⇌ D-Xylulose5-phosphate + D-Erythrose4-phosphate  (cytosol)
   Genes: CQ11_RS00455
Subsystem: Carbon fixation in photosynthetic organisms

1. Undecaprenyl-diphospho-N-acetylmuramoyl-(N-acetylglucosamine)-, EC 6.3.1.2
   ATP + NH3 + Undecaprenyl-diphospho-N-acetylmuramoyl-(N-acetylglucosamine)-L-alanyl-D-glutamyl-L-lysyl-D-alanyl-D-alanine → ADP + Phosphate + H+ + Undecaprenyl-diphospho-N-acetylmuramoyl-(N-acetylglucosamine)-L-alanyl-D-glutaminyl-L-lysyl-D-alanyl-D-alanine  (cytosol)
   Genes: CQ11_RS01160 and CQ11_RS01175
Subsystem: Peptidoglycan Metabolism

1. D-glucose transport in via proton symport
   D-Glucose [extracellular space] + H+ [extracellular space] ⇌ D-Glucose [cytosol] + H+ [cytosol]
   Genes: CQ11_RS06055 or CQ11_RS08870
Subsystem: 1,3-propanediol biosynthesis (engineered)

1. Superoxide:superoxide oxidoreductase, EC 1.15.1.1
   2 H+ + 2 O2- → O2 + H2O2  (cytosol)
   Genes: CQ11_RS01090
Subsystem: superoxide radicals degradation

1. GTP 7,8-8,9-dihydrolase, EC 3.5.4.16
   H2O + GTP → Formate + H+ + 7,8-Dihydroneopterin 3'-triphosphate  (cytosol)
   Genes: CQ11_RS09490
2. 1,4-dihydroxy-2-naphthoate octaprenyltransferase, EC 2.5.1.74
   1-4-Dihydroxy-2-naphthoate + Farnesylfarnesylgeraniol → CO2 + PPi + 2-Demethylmenaquinol 8  (cytosol)
Subsystem: superpathway of chorismate metabolism

1. 6-Amino-2-oxohexanoate cyclation
   2-Oxo-6-aminocaproate → H2O + H+ + delta1-Piperideine-2-carboxylate  (cytosol)
Subsystem: Lysine degradation

1. fumarate reductase, EC 1.3.99.1
   Fumarate + Menaquinol 8 ⇌ Succinate + Menaquinone 8  (cytosol)
   Genes: (CQ11_RS10370 and CQ11_RS04420) or (CQ11_RS10370 and CQ11_RS10375 and CQ11_RS04415 and CQ11_RS04420)
2. fumarate reductase, EC 1.3.99.1
   Fumarate + 2-Demethylmenaquinol 8 ⇌ Succinate + 2-Demethylmenaquinone 8  (cytosol)
   Genes: (CQ11_RS10370 and CQ11_RS04420) or (CQ11_RS10370 and CQ11_RS10375 and CQ11_RS04415 and CQ11_RS04420)
Subsystem: Citric Acid Cycle

1. NADH dehydrogenase (ubiquinone-8 & 3.5 protons), EC 1.6.5.3
   NADH [cytosol] + 4.5 H+ [cytosol] + Ubiquinone-8 [cytosol] ⇌ NAD [cytosol] + 3.5 H+ [extracellular space] + Ubiquinol-8 [cytosol]
   Genes: CQ11_RS09800 and CQ11_RS09810 and CQ11_RS09755 and CQ11_RS09815 and CQ11_RS09770 and CQ11_RS09765 and CQ11_RS09760 and CQ11_RS09780 and CQ11_RS09785 and CQ11_RS09805 and CQ11_RS09795 and CQ11_RS09775 and CQ11_RS09750 and CQ11_RS09790
Subsystem: Oxidoreduction of electron transfer metabolites

1. Phosphoenolpyruvate:glycerone phosphotransferase, EC 2.7.1.121
   Phosphoenolpyruvate + Glycerone ⇌ Pyruvate + Glycerone-phosphate  (cytosol)
   Genes: CQ11_RS09550 or CQ11_RS09550 or CQ11_RS09550 or CQ11_RS09555 or CQ11_RS09550 or CQ11_RS09560
Subsystem: glycerol degradation V

1. L-cysteinylglycine dipeptidase, EC 3.4.11.1, 3.4.11.2, 3.4.11.23
   H2O + Cys-Gly ⇌ Glycine + L-Cysteine  (cytosol)
   Genes: (CQ11_RS04580 and CQ11_RS01185) or CQ11_RS01125 or CQ11_RS02075 or (CQ11_RS00505 and CQ11_RS02275)
2. glutathione gamma-glutamylaminopeptidase, EC 2.3.2.2, 3.4.19.13
   L-Glutamate + Cys-Gly → H2O + GSH  (cytosol)
Subsystem: Glutathione metabolism

1. rxn11040, EC 1.1.1.343, 1.1.1.44
   NAD + 6-Phospho-D-gluconate ⇌ NADH + CO2 + D-Ribulose5-phosphate  (cytosol)
   Genes: CQ11_RS06835
Subsystem: heterolactic fermentation

1. F(1)-ATPase, EC 3.6.3.14, 7.1.2.2
   ADP [cytosol] + Phosphate [cytosol] + 4 H+ [extracellular space] ⇌ H2O [cytosol] + ATP [cytosol] + 3 H+ [cytosol]
   Genes: CQ11_RS10135 and CQ11_RS10140 and CQ11_RS10920 and CQ11_RS10145
Subsystem: ATP biosynthesis

1. 6-phospho-beta-glucosidase
   H2O + Salicin-6P → D-glucose-6-phosphate + Saligenin  (cytosol)
   Genes: CQ11_RS07945
Subsystem: Carbohydrates and related molecules

1. alanine racemase, EC 5.1.1.1
   L-Alanine ⇌ D-Alanine  (cytosol)
   Genes: CQ11_RS04450
2. D-AlanineD-Alanine ligase (ADP-forming), EC 6.3.2.4
   ATP + 2 D-Alanine → ADP + Phosphate + H+ + Ala-Ala  (cytosol)
Subsystem: D-Alanine metabolism

1. Acetoacetate:CoA ligase (AMP-forming), EC 6.2.1.16
   ATP + CoA + Acetoacetate → PPi + AMP + H+ + Acetoacetyl-CoA  (cytosol)
   Genes: CQ11_RS05205 and CQ11_RS04125 and CQ11_RS02145 and CQ11_RS01680 and CQ11_RS03670
Subsystem: Butanoate metabolism

1. dihydronicotinamide adenine dinucleotide-coenzyme Q reductase, EC 1.6.5.2, 1.6.5.3, 1.6.5.9
   NADH + H+ + Ubiquinone-8 → NAD + Ubiquinol-8  (cytosol)
   Genes: CQ11_RS07145
2. fumarate reductase complex (i.e. FRD, involved in anaerobic respiration, repressed in aerobic respiration), EC 1.3.5.1, 1.3.99.1
   Succinate + Ubiquinone-8 ⇌ Fumarate + Ubiquinol-8  (cytosol)
   Genes: (CQ11_RS10370 and CQ11_RS04420) or (CQ11_RS10370 and CQ11_RS10375 and CQ11_RS04415 and CQ11_RS04420)
Subsystem: aerobic respiration I (cytochrome c)

1. geranylgeranyl-diphosphate:isopentenyl-diphosphate transtransferase, EC 2.5.1.81
   Isopentenyldiphosphate + Geranylgeranyl diphosphate → PPi + H+ + pendp  (cytosol)
   Genes: CQ11_RS09820
Subsystem: ophiobolin F biosynthesis

1. UDP-N-acetyl-D-glucosamine:undecaprenyl-phosphate N-acetyl-D-glucosamine phosphotransferase, EC 2.7.8.33
   UDP-N-acetylglucosamine + Undecaprenylphosphate ⇌ UMP + Undecaprenyl diphospho N-acetyl-glucosamine  (cytosol)
   Genes: CQ11_RS10110
Subsystem: enterobacterial common antigen biosynthesis

1. PPTT, EC 2.5.1.-, 2.5.1.33
   Isopentenyldiphosphate + pendp → PPi + H+ + all-trans-Hexaprenyl diphosphate  (cytosol)
   Genes: CQ11_RS09820
Subsystem: Quinone Biosynthesis

1. acyl-coenzyme A ligase, EC 6.2.1.3
   ATP + CoA + ocdca → PPi + AMP + H+ + strcoa  (cytosol)
   Genes: CQ11_RS05205 and CQ11_RS04125 and CQ11_RS02145 and CQ11_RS01680 and CQ11_RS03670
2. acyl-coenzyme A ligase, EC 6.2.1.3
   ATP + CoA + Myristic acid → PPi + AMP + H+ + Myristoyl-CoA  (cytosol)
   Genes: CQ11_RS05205 and CQ11_RS04125 and CQ11_RS02145 and CQ11_RS01680 and CQ11_RS03670
Subsystem: long-chain fatty acid activation

1. Succinate:(acceptor) oxidoreductase, EC 1.3.99.1
   Fumarate + FADH2 → FAD + Succinate + H+  (cytosol)
   Genes: CQ11_RS10370 and CQ11_RS10375 and CQ11_RS04415 and CQ11_RS04420
Subsystem: Carbon fixation pathways in prokaryotes

1. 2-Oxoglutarate dehydrogenase complex, EC 1.2.1.M9, 1.2.4.2, 1.8.1.4
   NAD + CoA + 2-Oxoglutarate ⇌ NADH + CO2 + Succinyl-CoA  (cytosol)
   Genes: CQ11_RS10000
Subsystem: superpathway of cytosolic glycolysis (plants), pyruvate dehydrogenase and TCA cycle

1. potassium transport out via proton antiport, EC 2.A.37.-.-
   H+ [extracellular space] + K+ [cytosol] ⇌ H+ [cytosol] + K+ [extracellular space]
   Genes: CQ11_RS07200 or CQ11_RS09660 or (CQ11_RS07195 and CQ11_RS00960 and CQ11_RS09655 and CQ11_RS00955)
Subsystem: Channel-type facilitator

1. rxn03931, EC 3.7.1.-
   H2O + DKDI → H+ + DKH  (cytosol)
   Genes: CQ11_RS06805
Subsystem: Inositol Metabolism

1. adenylate kinase (Inorganic triphosphate)
   AMP + Triphosphate ⇌ ADP + PPi  (cytosol)
   Genes: CQ11_RS04585
Subsystem: Nucleotide Metabolism

1. (S)-dihydroorotate:quinone oxidoreductase, EC 1.3.3.1, 1.3.5.2
   S-Dihydroorotate + Ubiquinone-8 → Orotate + Ubiquinol-8  (cytosol)
   Genes: CQ11_RS08520
Subsystem: superpathway of histidine, purine, and pyrimidine biosynthesis

1. Potassium uptake, EC 1.A.1.-.-
   K+ [extracellular space] ⇌ K+ [cytosol]
   Genes: CQ11_RS06740
Subsystem: Transport, Outer Membrane Porin

1. Ferredoxin:NADP+ oxidoreductase, EC 1.18.1.2
   NADP + H+ + Reducedferredoxin ⇌ NADPH + Oxidizedferredoxin  (cytosol)
   Genes: CQ11_RS04845
Subsystem: Respiration

1. ATP:Sedoheptulose 7-phosphate 1-phosphotransferase, EC 2.7.1.11
   ATP + Sedoheptulose7-phosphate ⇌ ADP + H+ + Sedoheptulose 1,7-bisphosphate  (cytosol)
   Genes: CQ11_RS00495
Subsystem: sedoheptulose bisphosphate bypass

1. D-glucose-6-phosphate:NADP+ 1-oxidoreductase, EC 1.1.1.363, 1.1.1.49
   NADP + D-glucose-6-phosphate ⇌ NADPH + H+ + 6-phospho-D-glucono-1-5-lactone  (cytosol)
   Genes: CQ11_RS00445
Subsystem: pentose phosphate pathway (oxidative branch) I

1. fatty-acid--CoA ligase (octadecenoate)
   ATP + CoA + octadecenoate → PPi + AMP + Octadecenoyl-CoA  (cytosol)
   Genes: CQ11_RS05205 and CQ11_RS04125 and CQ11_RS02145 and CQ11_RS01680 and CQ11_RS03670
Subsystem: Fatty acid activation

1. L-Phenylalanine:2-oxoglutarate aminotransferase, EC 2.6.1.1, 2.6.1.5, 2.6.1.57
   2-Oxoglutarate + L-Phenylalanine ⇌ L-Glutamate + Phenylpyruvate  (cytosol)
   Genes: CQ11_RS02645 and CQ11_RS06655
Subsystem: Phenylalanine metabolism

1. D-Amino acid dehydrogenase, EC 1.4.99.1
   NH3 + Pyruvate + FADH2 → H2O + FAD + H+ + D-Alanine  (cytosol)
Subsystem: Alanine and Aspartate Metabolism

1. 3-isopropylmalate dehydrogenase
   NAD + 2-Isopropylmalate → NADH + CO2 + 4MOP  (cytosol)
Subsystem: Valine, leucine, and isoleucine metabolism

1. L-Aspartate-4-semialdehyde hydro-lyase (adding pyruvate and cyclizing), EC 4.2.1.52
   Pyruvate + L-Aspartate4-semialdehyde → 2 H2O + H+ + Dihydrodipicolinate  (cytosol)
Subsystem: L-lysine biosynthesis I

1. 4-Hydroxybenzaldehyde:NADP+ oxidoreductase, EC 1.2.1.7
   H2O + NADP + p-Hydroxybenzaldehyde → NADPH + 2 H+ + 4-Hydroxybenzoate  (cytosol)
Subsystem: Toluene degradation

1. heptosyltransferase I (LPS core synthesis), EC 2.4.-.-
   3 H+ + kdo2-lipid a + ADP-L-glycero-D-manno-heptose → ADP + heptosyl-kdo2-lipidA  (cytosol)
2. heptosyltransferase II (LPS core synthesis), EC 2.-.-.-
   ADP-L-glycero-D-manno-heptose + heptosyl-kdo2-lipidA → ADP + heptosyl-heptosyl-kdo2-lipidA  (cytosol)
Subsystem: Lipid A-core biosynthesis (E. coli K-12)

1. acyl-[acyl-carrier-protein] synthetase  (n-C16:1), EC 6.2.1.20
   ATP + ACP + hexadecenoate → PPi + AMP + 2 H+ + Hexadecenoyl-ACP  (cytosol)
Subsystem: Cell Envelope Biosynthesis

1. Fatty acid oxidation (double bond on even num. carbon), peroxisomal
   7 H2O + 7 NAD + NADPH + 7 O2 + 7 CoA + Hexadecenoyl-CoA → 7 NADH + NADP + 8 Acetyl-CoA + 7 H2O2 + 7 H+  (cytosol)
Subsystem: Fatty Acid Degradation

1. b-ketoacyl synthetase (n-C18:1)
   15 NADPH + Acetyl-CoA + 22 H+ + 8 Malonyl-CoA → 7 H2O + 15 NADP + 9 CoA + 8 CO2 + octadecenoate  (cytosol)
2. Fatty acid biosynthesis (n-C18:0)
   8 H2O + 16 NADP + 7 CO2 + 7 ACP + Octadecanoyl-ACP → 16 NADPH + 15 H+ + Acetoacetyl-ACP + 7 Malonyl-acyl-carrierprotein-  (cytosol)
Subsystem: Fatty acid synthesis

1. Fatty acid oxidation (n-C16:1)
   7 NADH + PPi + AMP + 8 Acetyl-CoA + 2 H+ + 6 FADH2 → 7 H2O + ATP + 7 NAD + 8 CoA + 6 FAD + hexadecenoate  (cytosol)
Subsystem: Fatty Acid Metabolism

1. (S)-3-methyl-2-oxopentanoate:NAD+ 2-oxidoreductase (CoA-methylbutanoylating), EC 1.2.1.-, 1.2.1.25
   NAD + CoA + 3MOP → NADH + CO2 + 2-Methylbutyryl-CoA  (cytosol)
Subsystem: L-isoleucine degradation I

1. 4-methyl-2-oxopentanoate:NAD+ oxidoreductase (CoA-mehtylpropanoylating), EC 1.2.1.25
   NAD + CoA + 4MOP → NADH + CO2 + Isovaleryl-CoA  (cytosol)
Subsystem: L-leucine degradation I

1. carbonate hydro-lyase (carbon-dioxide-forming), EC 4.2.1.1
   H2O + CO2 → H+ + H2CO3  (cytosol)
Subsystem: Nitrogen metabolism

1. 3-hydroxy-myristoyl-ACP synthesis
   NADPH + Dodecanoyl-ACP + Malonyl-acyl-carrierprotein- → NADP + CO2 + HMA + ACP  (cytosol)
Subsystem: Membrane Lipid Metabolism

1. D-arabinose aldose-ketose-isomerase, EC 5.3.1.3
   D-Ribulose → D-Arabinose  (cytosol)
Subsystem: D-arabinose degradation II